One subsystem of bigg_universe (cdanielmachado/carveme), a genome-scale metabolic model of an organism or community that the file does not name: 9 reactions.
The model file names no subsystems; reactions are grouped by the subsystem or pathway that their identifiers have in BiGG, VMH, KEGG or MetaCyc, so a group may be only a fragment of its pathway.

1. Precorrin-6A reductase
   NADP+ + Precorrin 6B <=> 2 H+ + NADPH + Precorrin 6A  (cytosol)

2. Precorrin 5 <=> Precorrin 6X, EC 2.1.1.152
   S-Adenosyl-L-methionine + H2O + Precorrin 5 <=> Acetate + S-Adenosyl-L-homocysteine + H+ + Precorrin 6A  (cytosol)

3. Precorrin-3B  methyltransferase
   S-Adenosyl-L-methionine + Precorrin 3B <=> S-Adenosyl-L-homocysteine + 2 H+ + Precorrin 4  (cytosol)

4. Precorrin-6B  methyltransferase
   2 S-Adenosyl-L-methionine + Precorrin 6B <=> 2 S-Adenosyl-L-homocysteine + CO2 + 3 H+ + Precorrin 8  (cytosol)

5. Siroheme synthsis
   2 S-Adenosyl-L-methionine + Fe2+ + NAD+ + Uroporphyrinogen III <=> 2 S-Adenosyl-L-homocysteine + 5 H+ + NADH + Siroheme  (cytosol)

6. Precorrin-8X methylmutase, EC 5.4.99.61
   H+ + Precorrin 8 <=> Hydrogenobyrinate  (cytosol)

7. Hydrogenobyrinic acid a,c-diamide synthase
   2 ATP + 2 L-Glutamine + 2 H2O + Hydrogenobyrinate <=> 2 ADP + 2 L-Glutamate + 2 H+ + Hydrogenobyrinate a,c diamide + 2 Phosphate  (cytosol)

8. Cobaltochelatase
   ATP + Co2+ + H2O + Hydrogenobyrinate a,c diamide <=> ADP + Cob(II)yrinate a,c diamide + 3 H+ + Phosphate  (cytosol)

9. Precorrin-3B synthase
   H+ + NADH + O2 + Precorrin 3 A <=> H2O + NAD+ + Precorrin 3B  (cytosol)

Subsystem: Cofactor biosynthesis: Vitamin B12